Pathway: Nitrogen metabolism - Ketogulonicigenium vulgare WSH-001
KEGG pathway kvl00910
Organism: Ketogulonicigenium vulgare WSH-001 (Prokaryotes > Bacteria > Alphaproteobacteria > Ketogulonicigenium)
Genes are placed on KEGG's reference pathway by orthology. The organism may not use every step.
Class: Metabolism > Energy metabolism

Reactions:
Ammonia => L-Glutamine. ATP + L-Glutamate + Ammonia <=> ADP + Orthophosphate + L-Glutamine (R00253, EC 6.3.1.2). Catalysed by glutamine synthetase: KVU_0291, KVU_0293, glnA (KVU_1796).
L-Glutamate <=> Ammonia. L-Glutamate + NADP+ + H2O <=> 2-Oxoglutarate + Ammonia + NADPH + H+ (R00248, EC 1.4.1.13). Catalysed by glutamate synthase (NADPH) large chain: gltB (KVU_1957), gltB (KVU_PA0240); glutamate synthase (NADPH) small chain: gltD (KVU_1959).
L-Glutamine => L-Glutamate. 2 L-Glutamate + NADP+ <=> L-Glutamine + 2-Oxoglutarate + NADPH + H+ (R00114, EC 1.4.1.13). Catalysed by glutamate synthase (NADPH) large chain: gltB; glutamate synthase (NADPH) small chain: gltD.
CO2 => HCO3-. HCO3- + H+ <=> CO2 + H2O (R10092, EC 4.2.1.1). Catalysed by carbonic anhydrase: KVU_0032.
